AAA023J06 (joshamilton/Hamilton_acI_2017): Reactions with no subsystem
Organism: an organism or community that the file does not name
145 reactions and 42 genes.

- met-L-ala-L ⇌ L-Alanine + L-Methionine in the cytosol. aminopeptidase, encoded by AAA023J06_CDS_1466 or AAA023J06_CDS_1207.
- ala-L-Thr-L ⇌ L-Alanine + L-Threonine in the cytosol. aminopeptidase, encoded by AAA023J06_CDS_1207 or AAA023J06_CDS_1466.
- ala-L-glu-L ⇌ L-Glutamate + L-Alanine in the cytosol. aminopeptidase, encoded by AAA023J06_CDS_1207 or AAA023J06_CDS_1466.
- gly-glu-L ⇌ L-Glutamate + Glycine in the cytosol. aminopeptidase, encoded by AAA023J06_CDS_1207 or AAA023J06_CDS_1466.
- gly-asp-L ⇌ Glycine + L-Aspartate in the cytosol. aminopeptidase (EC 3.4.13.18), encoded by AAA023J06_CDS_1207 or AAA023J06_CDS_1466.
- Gly-Cys ⇌ Glycine + L-Cysteine in the cytosol. Gly-Cys aminopeptidase (EC 3.4.11.2), encoded by AAA023J06_CDS_1207 or AAA023J06_CDS_1466.
- gly-asn-L ⇌ Glycine + L-Asparagine in the cytosol. aminopeptidase, encoded by AAA023J06_CDS_1207 or AAA023J06_CDS_1466.
- Gly-Leu ⇌ Glycine + L-Leucine in the cytosol. Gly-Leu aminopeptidase (EC 3.4.11.2), encoded by AAA023J06_CDS_1207 or AAA023J06_CDS_1466.
- L-alanylglycine ⇌ Glycine + L-Alanine in the cytosol. aminopeptidase (EC 3.4.13.18), encoded by AAA023J06_CDS_1207 or AAA023J06_CDS_1466.
- Gly-Gln ⇌ Glycine + L-Glutamine in the cytosol. aminopeptidase (EC 3.4.13.18), encoded by AAA023J06_CDS_1207 or AAA023J06_CDS_1466.
- Gly-Phe ⇌ Glycine + L-Phenylalanine in the cytosol. Gly-Phe aminopeptidase (EC 3.4.11.2), encoded by AAA023J06_CDS_1207 or AAA023J06_CDS_1466.
- Gly-Tyr ⇌ Glycine + L-Tyrosine in the cytosol. Gly-Try aminopeptidase (EC 3.4.11.2), encoded by AAA023J06_CDS_1207 or AAA023J06_CDS_1466.
- Gly-Met ⇌ Glycine + L-Methionine in the cytosol. aminopeptidase (EC 3.4.13.18), encoded by AAA023J06_CDS_1207 or AAA023J06_CDS_1466.
- L-Tyrosine + L-Cysteine + 1-deoxy-D-xylulose5-phosphate → L-Alanine + 4-Methyl-5--2-phosphoethyl-thiazole + 4-Hydroxy-benzylalcohol in the cytosol. thiazole phosphate synthesis, encoded by unknown genes and AAA023J06_CDS_954 and unknown genes.
- ala-L-asp-L ⇌ L-Alanine + L-Aspartate in the cytosol. aminopeptidase (EC 3.4.13.18), encoded by AAA023J06_CDS_1207 or AAA023J06_CDS_1466.
- Ala-His ⇌ L-Alanine + L-Histidine in the cytosol. aminopeptidase (EC 3.4.13.18), encoded by AAA023J06_CDS_1207 or AAA023J06_CDS_1466.
- Ala-Gln ⇌ L-Alanine + L-Glutamine in the cytosol. aminopeptidase (EC 3.4.13.18), encoded by AAA023J06_CDS_1207 or AAA023J06_CDS_1466.
- Fumarate + Menaquinol 8 ⇌ Succinate + Menaquinone 8 in the cytosol. fumarate reductase (EC 1.3.99.1), encoded by ((AAA023J06_CDS_811 or AAA023J06_CDS_817) and AAA023J06_CDS_810) or AAA023J06_CDS_810.
- Fumarate + 2-Demethylmenaquinol 8 ⇌ Succinate + 2-Demethylmenaquinone 8 in the cytosol. fumarate reductase (EC 1.3.99.1), encoded by ((AAA023J06_CDS_811 or AAA023J06_CDS_817) and AAA023J06_CDS_810) or AAA023J06_CDS_810.
- 2 Isobutyryl-CoA → 2 Methacrylyl-CoA in the cytosol. 2-Methylpropanoyl-CoA:oxygen 2,3-oxidoreductase (EC 1.3.99.2), encoded by AAA023J06_CDS_863 or AAA023J06_CDS_1371.
- Glyoxalate ⇌ Oxalate in the cytosol. aldehyde dehydrogenase (glyoxylate, NAD), encoded by AAA023J06_CDS_1422 or AAA023J06_CDS_1418 or AAA023J06_CDS_1172 or AAA023J06_CDS_1457 or AAA023J06_CDS_1353.
- 10-methyl-trans-undec-2-enoyl-ACP → 10-methyl-undecanoyl-ACP in the cytosol. 10-methyl-trans-undec-2-enoyl-ACP:NAD+ oxidoreductase (A-specific) (EC 1.3.1.0), encoded by AAA023J06_CDS_1024.
- Malonyl-acyl-carrierprotein- + 10-methyl-undecanoyl-ACP → ACP + 12-methyl-3-oxo-tridecanoyl-ACP in the cytosol. 10-methyl-undecanoyl-ACP:malonyl-[acyl-carrier-protein] C-acyltransferase (decarboxylating) (EC 2.3.1.0), encoded by unknown gene and AAA023J06_CDS_1485.
- 12-methyl-3-oxo-tridecanoyl-ACP ⇌ 12-methyl-3-hydroxy-tridecanoyl-ACP in the cytosol. 12-methyl-3-oxo-tridecanoyl-ACP:NADP+ oxidoreductase (EC 1.1.1.0), encoded by AAA023J06_CDS_862 or AAA023J06_CDS_1234 or AAA023J06_CDS_1025 or AAA023J06_CDS_1274 or AAA023J06_CDS_1227.
- AIR → 5'-Phosphoribosyl-4-carboxy-5-aminoimidazole in the cytosol. NCAIR synthetase and NCAIR mutase, encoded by AAA023J06_CDS_1350 and AAA023J06_CDS_1351.
- hexadecanoyl-acp + Malonyl-acyl-carrierprotein- → ACP + 3-Oxooctodecanoyl-ACP in the cytosol. 3-Oxooctodecanoyl-ACP:malonyl-[acyl-carrier-protein] C-acyltransferase (decarboxylating) (EC 2.3.1.0), encoded by unknown gene and AAA023J06_CDS_1485.
- 3-Oxooctodecanoyl-ACP ⇌ 3-Hydroxyoctodecanoyl-ACP in the cytosol. 3-Hydroxyoctodecanoyl-ACP:NADP+ oxidoreductase (EC 1.1.1.0), encoded by AAA023J06_CDS_862 or AAA023J06_CDS_1234 or AAA023J06_CDS_1025 or AAA023J06_CDS_1274 or AAA023J06_CDS_1227.
- Undecaprenyl-diphospho-N-acetylmuramoyl--N-acetylglucosamine-L-ala-D-glu-meso-2-6-diaminopimeloyl-D-ala-D-ala + Peptidoglycan polymer (n-1 subunits) ⇌ Bactoprenyl diphosphate + Peptidoglycan polymer (n subunits) in the cytosol. Peptidoglycan subunit synthesis, encoded by AAA023J06_CDS_774.
- Menaquinol 8 → Menaquinone 8 in the cytosol. cytochrome oxidase bd (menaquinol-8: 2 protons), encoded by AAA023J06_CDS_927 or AAA023J06_CDS_926 or AAA023J06_CDS_1091.
- D-glucose-6-phosphate ⇌ D-fructose-6-phosphate in the cytosol. D-Glucose-6-phosphate ketol-isomerase (EC 5.3.1.9), encoded by AAA023J06_CDS_1362.
- H2S2O3 + O-Acetyl-L-serine + trdrd → Acetate + L-Cysteine + trdox in the cytosol. cysteine synthase (Thiosulfate) (EC 2.5.1.47, 2.5.1.49), encoded by AAA023J06_CDS_970 or AAA023J06_CDS_1154.
- 12-methyl-trans-tetra-dec-2-enoyl-ACP → 12-methyl-tetra-decanoyl-ACP in the cytosol. 12-methyl-trans-tetra-dec-2-enoyl-ACP:NAD+ oxidoreductase (A-specific) (EC 1.3.1.0), encoded by AAA023J06_CDS_1024.
- Malonyl-acyl-carrierprotein- + 12-methyl-tetra-decanoyl-ACP → ACP + 14-methyl-3-oxo-hexa-decanoyl-ACP in the cytosol. 12-methyl-tetra-decanoyl-ACP:malonyl-[acyl-carrier-protein] C-acyltransferase (decarboxylating) (EC 2.3.1.0), encoded by unknown gene and AAA023J06_CDS_1485.
- 14-methyl-3-oxo-hexa-decanoyl-ACP ⇌ 14-methyl-3-hydroxy-hexa-decanoyl-ACP in the cytosol. 14-methyl-3-oxo-hexa-decanoyl-ACP:NADP+ oxidoreductase (EC 1.1.1.0), encoded by AAA023J06_CDS_862 or AAA023J06_CDS_1234 or AAA023J06_CDS_1025 or AAA023J06_CDS_1274 or AAA023J06_CDS_1227.
- fa3 → fa3coa in the cytosol. FACOAL150(ISO) (EC 6.2.1.3), encoded by AAA023J06_CDS_1265.
- fa3coa + 1-isopentadecanoyl-sn-glycerol 3-phosphate → 1,2-diisopentadecanoyl-sn-glycerol 3-phosphate in the cytosol. isopentadecanoyl-1-acylglycerol-3-phosphate O-acyltransferase (EC 2.3.1.51), encoded by AAA023J06_CDS_934.
- CTP + 1,2-diisopentadecanoyl-sn-glycerol 3-phosphate ⇌ CDP-1,2-diisopentadecanoylglycerol in the cytosol. isopentadecanoyl-phosphatidate cytidylyltransferase (EC 2.7.7.41), encoded by AAA023J06_CDS_996.
- Glycerol-3-phosphate + CDP-1,2-diisopentadecanoylglycerol ⇌ CMP + Diisopentadecanoylphosphatidylglycerophosphate in the cytosol. isopentadecanoyl-CDPdiacylglycerol:sn-glycerol-3-phosphate 3-phosphatidyltransferase (EC 2.7.8.5), encoded by AAA023J06_CDS_1242 or AAA023J06_CDS_948.
- Undecaprenyl-diphospho-N-acetylmuramoyl--N-acetylglucosamine-L-ala-D-glu-meso-2-6-diaminopimeloyl-D-ala-D-ala → Undecaprenyl-diphospho-N-acetylmuramoyl-(N-acetylglucosamine)-L-alanyl-D-glutaminyl-meso-2,6-diaminopimeloyl-D-alanyl-D-alanine in the cytosol. Undecaprenyl-diphospho-N-acetylmuramoyl-(N-acetylglucosamine)- (EC 6.3.1.2), encoded by AAA023J06_CDS_1152.
- trans-Octodec-2-enoyl-ACP → Octodecanoyl-ACP in the cytosol. trans-Octodec-2-enoyl-ACP:NAD+ oxidoreductase (A-specific) (EC 1.3.1.0), encoded by AAA023J06_CDS_1024.
- Malonyl-acyl-carrierprotein- + 2-methylbutyryl-ACP → ACP + 4-methyl-3-oxo-hexanoyl-ACP in the cytosol. 4-methyl-3-oxo-hexanoyl-ACP:malonyl-[acyl-carrier-protein] C-acyltransferase (decarboxylating) (EC 2.3.1.0), encoded by unknown gene and AAA023J06_CDS_1485.
- 4-methyl-3-oxo-hexanoyl-ACP ⇌ 4-methyl-3-hydroxy-hexanoyl-ACP in the cytosol. 4-methyl-3-oxo-hexanoyl-ACP:NADP+ oxidoreductase (EC 1.1.1.0), encoded by AAA023J06_CDS_862 or AAA023J06_CDS_1234 or AAA023J06_CDS_1025 or AAA023J06_CDS_1274 or AAA023J06_CDS_1227.
- 13-methyl-trans-tetra-dec-2-enoyl-ACP → 13-methyl-tetra-decanoyl-ACP in the cytosol. 13-methyl-trans-tetra-dec-2-enoyl-ACP:NAD+ oxidoreductase (A-specific) (EC 1.3.1.0), encoded by AAA023J06_CDS_1024.
- Malonyl-acyl-carrierprotein- + 13-methyl-tetra-decanoyl-ACP → ACP + 15-methyl-3-oxo-hexa-decanoyl-ACP in the cytosol. 13-methyl-tetra-decanoyl-ACP:malonyl-[acyl-carrier-protein] C-acyltransferase (decarboxylating) (EC 2.3.1.0), encoded by unknown gene and AAA023J06_CDS_1485.
- 15-methyl-3-oxo-hexa-decanoyl-ACP ⇌ 15-methyl-3-hydroxy-hexa-decanoyl-ACP in the cytosol. 15-methyl-3-oxo-hexa-decanoyl-ACP:NADP+ oxidoreductase (EC 1.1.1.0), encoded by AAA023J06_CDS_862 or AAA023J06_CDS_1234 or AAA023J06_CDS_1025 or AAA023J06_CDS_1274 or AAA023J06_CDS_1227.
- Octadecenoyl-ACP + 1-octadec-11-enoyl-sn-glycerol 3-phosphate → ACP + 1,2-dioctadec-11-enoyl-sn-glycerol 3-phosphate in the cytosol. 1-octadec-7-enoyl-sn-glycerol 3-phosphate O-acyltransferase (n-C18:1) (EC 2.3.1.51), encoded by AAA023J06_CDS_934.
- CTP + 1,2-dioctadec-11-enoyl-sn-glycerol 3-phosphate ⇌ CDP-1,2-dioctadec-11-enoylglycerol in the cytosol. CDP-diacylglycerol synthetase (n-C18:1) (EC 2.7.7.41), encoded by AAA023J06_CDS_996.
- Glycerol-3-phosphate + CDP-1,2-dioctadec-11-enoylglycerol ⇌ CMP + Phosphatidylglycerophosphate dioctadec-11-enoyl in the cytosol. Phosphatidylglycerol synthase (n-C18:1) (EC 2.7.8.5), encoded by AAA023J06_CDS_1242 or AAA023J06_CDS_948.
- 6-methyl-trans-oct-2-enoyl-ACP → 6-methyl-octanoyl-ACP in the cytosol. 6-methyl-trans-oct-2-enoyl-ACP:NAD+ oxidoreductase (A-specific) (EC 1.3.1.0), encoded by AAA023J06_CDS_1024.
- Malonyl-acyl-carrierprotein- + 6-methyl-octanoyl-ACP → ACP + 8-methyl-3-oxo-decanoyl-ACP in the cytosol. 6-methyl-octanoyl-ACP:malonyl-[acyl-carrier-protein] C-acyltransferase (decarboxylating) (EC 2.3.1.0), encoded by unknown gene and AAA023J06_CDS_1485.
- 8-methyl-3-oxo-decanoyl-ACP ⇌ 8-methyl-3-hydroxy-decanoyl-ACP in the cytosol. 8-methyl-3-oxo-decanoyl-ACP:NADP+ oxidoreductase (EC 1.1.1.0), encoded by AAA023J06_CDS_862 or AAA023J06_CDS_1234 or AAA023J06_CDS_1025 or AAA023J06_CDS_1274 or AAA023J06_CDS_1227.
- Myristoyl-CoA + 1-tetradecanoyl-sn-glycerol 3-phosphate → 1,2-ditetradecanoyl-sn-glycerol 3-phosphate in the cytosol. myristoyl-1-acylglycerol-3-phosphate O-acyltransferase (EC 2.3.1.51), encoded by AAA023J06_CDS_934.
- CTP + 1,2-ditetradecanoyl-sn-glycerol 3-phosphate ⇌ CDP-1,2-ditetradecanoylglycerol in the cytosol. CDP-diacylglycerol synthetase (n-C14:0) (EC 2.7.7.41), encoded by AAA023J06_CDS_996.
- Glycerol-3-phosphate + CDP-1,2-ditetradecanoylglycerol ⇌ CMP + Phosphatidylglycerophosphate ditetradecanoyl in the cytosol. Phosphatidylglycerol synthase (n-C14:0) (EC 2.7.8.5), encoded by AAA023J06_CDS_1242 or AAA023J06_CDS_948.
- Dodecanoyl-ACP + 1-dodecanoyl-sn-glycerol 3-phosphate → ACP + 1,2-didodecanoyl-sn-glycerol 3-phosphate in the cytosol. 1-tetradecanoyl-sn-glycerol 3-phosphate O-acyltransferase (n-C12:0) (EC 2.3.1.51), encoded by AAA023J06_CDS_934.
- CTP + 1,2-didodecanoyl-sn-glycerol 3-phosphate ⇌ CDP-1,2-didodecanoylglycerol in the cytosol. CDP-diacylglycerol synthetase (n-C12:0) (EC 2.7.7.41), encoded by AAA023J06_CDS_996.
- Glycerol-3-phosphate + CDP-1,2-didodecanoylglycerol ⇌ CMP + Phosphatidylglycerophosphate didodecanoyl in the cytosol. Phosphatidylglycerol synthase (n-C12:0) (EC 2.7.8.5), encoded by AAA023J06_CDS_1242 or AAA023J06_CDS_948.
- 10-methyl-trans-dodec-2-enoyl-ACP → 10-methyl-dodecanoyl-ACP in the cytosol. 10-methyl-trans-dodec-2-enoyl-ACP:NAD+ oxidoreductase (A-specific) (EC 1.3.1.0), encoded by AAA023J06_CDS_1024.
- Malonyl-acyl-carrierprotein- + 10-methyl-dodecanoyl-ACP → ACP + 12-methyl-3-oxo-tetra-decanoyl-ACP in the cytosol. 10-methyl-dodecanoyl-ACP:malonyl-[acyl-carrier-protein] C-acyltransferase (decarboxylating) (EC 2.3.1.0), encoded by unknown gene and AAA023J06_CDS_1485.
- 12-methyl-3-oxo-tetra-decanoyl-ACP ⇌ 12-methyl-3-hydroxy-tetra-decanoyl-ACP in the cytosol. 12-methyl-3-oxo-tetra-decanoyl-ACP:NADP+ oxidoreductase (EC 1.1.1.0), encoded by AAA023J06_CDS_862 or AAA023J06_CDS_1234 or AAA023J06_CDS_1025 or AAA023J06_CDS_1274 or AAA023J06_CDS_1227.
- Glycerophosphoglycerol → Glycerol-3-phosphate + Glycerol in the cytosol. Glycerophosphodiester phosphodiesterase (Glycerophosphoglycerol) (EC 3.1.4.46), encoded by AAA023J06_CDS_805.
- Glycerol-3-phosphate + CDP-1,2-diisoheptadecanoylglycerol ⇌ CMP + Diisoheptadecanoylphosphatidylglycerophosphate in the cytosol. isoheptadecanoyl-CDPdiacylglycerol:sn-glycerol-3-phosphate 3-phosphatidyltransferase (EC 2.7.8.5), encoded by AAA023J06_CDS_1242 or AAA023J06_CDS_948.
- Glycerol-3-phosphate + CDP-1,2-dihexadecanoylglycerol ⇌ CMP + Phosphatidylglycerophosphate dihexadecanoyl in the cytosol. Phosphatidylglycerol synthase (n-C16:0) (EC 2.7.8.5), encoded by AAA023J06_CDS_1242 or AAA023J06_CDS_948.
- Glycerol-3-phosphate + CDP-1,2-dianteisopentadecanoylglycerol ⇌ CMP + Dianteisopentadecanoylphosphatidylglycerophosphate in the cytosol. anteisopentadecanoyl-CDPdiacylglycerol:sn-glycerol-3-phosphate 3-phosphatidyltransferase (EC 2.7.8.5), encoded by AAA023J06_CDS_1242 or AAA023J06_CDS_948.
- Glycerol-3-phosphate + CDP-1,2-ditetradec-7-enoylglycerol ⇌ CMP + Phosphatidylglycerophosphate ditetradec-7-enoyl in the cytosol. Phosphatidylglycerol synthase (n-C14:1) (EC 2.7.8.5), encoded by AAA023J06_CDS_1242 or AAA023J06_CDS_948.
- Glycerol-3-phosphate + CDP-1,2-dioctadecanoylglycerol ⇌ CMP + Phosphatidylglycerophosphate dioctadecanoyl in the cytosol. Phosphatidylglycerol synthase (n-C18:0) (EC 2.7.8.5), encoded by AAA023J06_CDS_1242 or AAA023J06_CDS_948.
- Glycerol-3-phosphate + CDP-1,2-diisohexadecanoylglycerol ⇌ CMP + Diisohexadecanoylphosphatidylglycerophosphate in the cytosol. isohexadecanoyl-CDPdiacylglycerol:sn-glycerol-3-phosphate 3-phosphatidyltransferase (EC 2.7.8.5), encoded by AAA023J06_CDS_1242 or AAA023J06_CDS_948.
- Glycerol-3-phosphate + CDP-1,2-diisotetradecanoylglycerol ⇌ CMP + Diisotetradecanoylphosphatidylglycerophosphate in the cytosol. isotetradecanoyl-CDPdiacylglycerol:sn-glycerol-3-phosphate 3-phosphatidyltransferase (EC 2.7.8.5), encoded by AAA023J06_CDS_1242 or AAA023J06_CDS_948.
- Glycerol-3-phosphate + CDP-1,2-dihexadec-9-enoylglycerol ⇌ CMP + Phosphatidylglycerophosphate dihexadec-9-enoyl in the cytosol. Phosphatidylglycerol synthase (n-C16:1) (EC 2.7.8.5), encoded by AAA023J06_CDS_1242 or AAA023J06_CDS_948.
- Glycerol-3-phosphate + CDP-1,2-dianteisoheptadecanoylglycerol ⇌ CMP + Dianteisoheptadecanoylphosphatidylglycerophosphate in the cytosol. anteisoheptadecanoyl-CDPdiacylglycerol:sn-glycerol-3-phosphate 3-phosphatidyltransferase (EC 2.7.8.5), encoded by AAA023J06_CDS_1242 or AAA023J06_CDS_948.
- ALCTT ⇌ 2-Oxo-3-hydroxyisovalerate in the cytosol. 2-Acetolactate methylmutase (EC 5.4.99.3), encoded by AAA023J06_CDS_986.
- Palmitoyl-CoA + 1-hexadecanoyl-sn-glycerol 3-phosphate → 1,2-dihexadecanoyl-sn-glycerol 3-phosphate in the cytosol. palmitoyl-1-acylglycerol-3-phosphate O-acyltransferase (EC 2.3.1.51), encoded by AAA023J06_CDS_934.
- CTP + 1,2-dihexadecanoyl-sn-glycerol 3-phosphate ⇌ CDP-1,2-dihexadecanoylglycerol in the cytosol. CDP-diacylglycerol synthetase (n-C16:0) (EC 2.7.7.41), encoded by AAA023J06_CDS_996.
- fa6 → fa6coa in the cytosol. FACOAL160(ISO) (EC 6.2.1.3), encoded by AAA023J06_CDS_1265.
- fa6coa + 1-isohexadecanoyl-sn-glycerol 3-phosphate → 1,2-diisohexadecanoyl-sn-glycerol 3-phosphate in the cytosol. isohexadecanoyl-1-acylglycerol-3-phosphate O-acyltransferase (EC 2.3.1.51), encoded by AAA023J06_CDS_934.
- CTP + 1,2-diisohexadecanoyl-sn-glycerol 3-phosphate ⇌ CDP-1,2-diisohexadecanoylglycerol in the cytosol. isohexadecanoyl-phosphatidate cytidylyltransferase (EC 2.7.7.41), encoded by AAA023J06_CDS_996.
- 7-methyl-trans-oct-2-enoyl-ACP → 7-methyl-octanoyl-ACP in the cytosol. 7-methyl-trans-oct-2-enoyl-ACP:NAD+ oxidoreductase (A-specific) (EC 1.3.1.0), encoded by AAA023J06_CDS_1024.
- Malonyl-acyl-carrierprotein- + 7-methyl-octanoyl-ACP → ACP + 9-methyl-3-oxo-decanoyl-ACP in the cytosol. 7-methyl-octanoyl-ACP:malonyl-[acyl-carrier-protein] C-acyltransferase (decarboxylating) (EC 2.3.1.0), encoded by unknown gene and AAA023J06_CDS_1485.
- 9-methyl-3-oxo-decanoyl-ACP ⇌ 9-methyl-3-hydroxy-decanoyl-ACP in the cytosol. 9-methyl-3-oxo-decanoyl-ACP:NADP+ oxidoreductase (EC 1.1.1.0), encoded by AAA023J06_CDS_862 or AAA023J06_CDS_1234 or AAA023J06_CDS_1025 or AAA023J06_CDS_1274 or AAA023J06_CDS_1227.
- 15-methyl-trans-hexa-dec-2-enoyl-ACP → 15-methyl-hexa-decanoyl-ACP in the cytosol. 15-methyl-trans-hexa-dec-2-enoyl-ACP:NAD+ oxidoreductase (A-specific) (EC 1.3.1.0), encoded by AAA023J06_CDS_1024.
- trdrd → trdox in the cytosol. hydrogen peroxide reductase (thioredoxin) (EC 1.11.1.-), encoded by AAA023J06_CDS_782.
- 4-methyl-trans-hex-2-enoyl-ACP → 4-methyl-hexanoyl-ACP in the cytosol. 4-methyl-trans-hex-2-enoyl-ACP:NAD+ oxidoreductase (A-specific) (EC 1.3.1.0), encoded by AAA023J06_CDS_1024.
- Malonyl-acyl-carrierprotein- + 4-methyl-hexanoyl-ACP → ACP + 6-methyl-3-oxo-octanoyl-ACP in the cytosol. 4-methyl-hexanoyl-ACP:malonyl-[acyl-carrier-protein] C-acyltransferase (decarboxylating) (EC 2.3.1.0), encoded by unknown gene and AAA023J06_CDS_1485.
- 6-methyl-3-oxo-octanoyl-ACP ⇌ 6-methyl-3-hydroxy-octanoyl-ACP in the cytosol. 6-methyl-3-oxo-octanoyl-ACP:NADP+ oxidoreductase (EC 1.1.1.0), encoded by AAA023J06_CDS_862 or AAA023J06_CDS_1234 or AAA023J06_CDS_1025 or AAA023J06_CDS_1274 or AAA023J06_CDS_1227.
- Palmitoyl-ACP + 1-hexadecanoyl-sn-glycerol 3-phosphate → ACP + 1,2-dihexadecanoyl-sn-glycerol 3-phosphate in the cytosol. 1-hexadecanoyl-sn-glycerol 3-phosphate O-acyltransferase (n-C16:0) (EC 2.3.1.51), encoded by AAA023J06_CDS_934.
- 12-methyl-trans-tridec-2-enoyl-ACP → 12-methyl-tridecanoyl-ACP in the cytosol. 12-methyl-trans-tridec-2-enoyl-ACP:NAD+ oxidoreductase (A-specific) (EC 1.3.1.0), encoded by AAA023J06_CDS_1024.
- Malonyl-acyl-carrierprotein- + 12-methyl-tridecanoyl-ACP → ACP + 14-methyl-3-oxo-pentadecanoyl-ACP in the cytosol. 12-methyl-tridecanoyl-ACP:malonyl-[acyl-carrier-protein] C-acyltransferase (decarboxylating) (EC 2.3.1.0), encoded by unknown gene and AAA023J06_CDS_1485.
- 14-methyl-3-oxo-pentadecanoyl-ACP ⇌ 14-methyl-3-hydroxy-pentadecanoyl-ACP in the cytosol. 14-methyl-3-oxo-pentadecanoyl-ACP:NADP+ oxidoreductase (EC 1.1.1.0), encoded by AAA023J06_CDS_862 or AAA023J06_CDS_1234 or AAA023J06_CDS_1025 or AAA023J06_CDS_1274 or AAA023J06_CDS_1227.
- fa11 → fa11coa in the cytosol. FACOAL170(ISO) (EC 6.2.1.3), encoded by AAA023J06_CDS_1265.
- fa11coa + 1-isoheptadecanoyl-sn-glycerol 3-phosphate → 1,2-diisoheptadecanoyl-sn-glycerol 3-phosphate in the cytosol. isoheptadecanoyl-1-acylglycerol-3-phosphate O-acyltransferase (EC 2.3.1.51), encoded by AAA023J06_CDS_934.
- CTP + 1,2-diisoheptadecanoyl-sn-glycerol 3-phosphate ⇌ CDP-1,2-diisoheptadecanoylglycerol in the cytosol. isoheptadecanoyl-phosphatidate cytidylyltransferase (EC 2.7.7.41), encoded by AAA023J06_CDS_996.
- 9-methyl-trans-dec-2-enoyl-ACP → 9-methyl-decanoyl-ACP in the cytosol. 9-methyl-trans-dec-2-enoyl-ACP:NAD+ oxidoreductase (A-specific) (EC 1.3.1.0), encoded by AAA023J06_CDS_1024.
- Malonyl-acyl-carrierprotein- + 9-methyl-decanoyl-ACP → ACP + 11-methyl-3-oxo-dodecanoyl-ACP in the cytosol. 9-methyl-decanoyl-ACP:malonyl-[acyl-carrier-protein] C-acyltransferase (decarboxylating) (EC 2.3.1.0), encoded by unknown gene and AAA023J06_CDS_1485.
- 11-methyl-3-oxo-dodecanoyl-ACP ⇌ 11-methyl-3-hydroxy-dodecanoyl-ACP in the cytosol. 11-methyl-3-oxo-dodecanoyl-ACP:NADP+ oxidoreductase (EC 1.1.1.0), encoded by AAA023J06_CDS_862 or AAA023J06_CDS_1234 or AAA023J06_CDS_1025 or AAA023J06_CDS_1274 or AAA023J06_CDS_1227.
- 4-methyl-trans-pent-2-enoyl-ACP → 4-methyl-pentanoyl-ACP in the cytosol. 4-methyl-trans-pent-2-enoyl-ACP:NAD+ oxidoreductase (A-specific) (EC 1.3.1.0), encoded by AAA023J06_CDS_1024.
- Malonyl-acyl-carrierprotein- + 4-methyl-pentanoyl-ACP → ACP + 6-methyl-3-oxo-heptanoyl-ACP in the cytosol. 4-methyl-pentanoyl-ACP:malonyl-[acyl-carrier-protein] C-acyltransferase (decarboxylating) (EC 2.3.1.0), encoded by unknown gene and AAA023J06_CDS_1485.
- 6-methyl-3-oxo-heptanoyl-ACP ⇌ 6-methyl-3-hydroxy-heptanoyl-ACP in the cytosol. 6-methyl-3-oxo-heptanoyl-ACP:NADP+ oxidoreductase (EC 1.1.1.0), encoded by AAA023J06_CDS_862 or AAA023J06_CDS_1234 or AAA023J06_CDS_1025 or AAA023J06_CDS_1274 or AAA023J06_CDS_1227.
- fa1 → fa1coa in the cytosol. FACOAL140(ISO) (EC 6.2.1.3), encoded by AAA023J06_CDS_1265.
- fa1coa + 1-isotetradecanoyl-sn-glycerol 3-phosphate → 1,2-diisotetradecanoyl-sn-glycerol 3-phosphate in the cytosol. isotetradecanoyl-1-acylglycerol-3-phosphate O-acyltransferase (EC 2.3.1.51), encoded by AAA023J06_CDS_934.
- CTP + 1,2-diisotetradecanoyl-sn-glycerol 3-phosphate ⇌ CDP-1,2-diisotetradecanoylglycerol in the cytosol. isotetradecanoyl-phosphatidate cytidylyltransferase (EC 2.7.7.41), encoded by AAA023J06_CDS_996.
- 6-methyl-trans-hept-2-enoyl-ACP → 6-methyl-heptanoyl-ACP in the cytosol. 6-methyl-trans-hept-2-enoyl-ACP:NAD+ oxidoreductase (A-specific) (EC 1.3.1.0), encoded by AAA023J06_CDS_1024.
- Malonyl-acyl-carrierprotein- + 6-methyl-heptanoyl-ACP → ACP + 8-methyl-3-oxo-nonanoyl-ACP in the cytosol. 6-methyl-heptanoyl-ACP:malonyl-[acyl-carrier-protein] C-acyltransferase (decarboxylating) (EC 2.3.1.0), encoded by unknown gene and AAA023J06_CDS_1485.
- 8-methyl-3-oxo-nonanoyl-ACP ⇌ 8-methyl-3-hydroxy-nonanoyl-ACP in the cytosol. 8-methyl-3-oxo-nonanoyl-ACP:NADP+ oxidoreductase (EC 1.1.1.0), encoded by AAA023J06_CDS_862 or AAA023J06_CDS_1234 or AAA023J06_CDS_1025 or AAA023J06_CDS_1274 or AAA023J06_CDS_1227.
- 8-methyl-trans-dec-2-enoyl-ACP → 8-methyl-decanoyl-ACP in the cytosol. 8-methyl-trans-dec-2-enoyl-ACP:NAD+ oxidoreductase (A-specific) (EC 1.3.1.0), encoded by AAA023J06_CDS_1024.
- Malonyl-acyl-carrierprotein- + 8-methyl-decanoyl-ACP → ACP + 10-methyl-3-oxo-dodecanoyl-ACP in the cytosol. 8-methyl-decanoyl-ACP:malonyl-[acyl-carrier-protein] C-acyltransferase (decarboxylating) (EC 2.3.1.0), encoded by unknown gene and AAA023J06_CDS_1485.
- 10-methyl-3-oxo-dodecanoyl-ACP ⇌ 10-methyl-3-hydroxy-dodecanoyl-ACP in the cytosol. 10-methyl-3-oxo-dodecanoyl-ACP:NADP+ oxidoreductase (EC 1.1.1.0), encoded by AAA023J06_CDS_862 or AAA023J06_CDS_1234 or AAA023J06_CDS_1025 or AAA023J06_CDS_1274 or AAA023J06_CDS_1227.
- Acetyl-CoA + Carboxybiotin-carboxyl-carrier protein → Malonyl-CoA + Holo-[carboxylase] in the cytosol. Acetyl-CoA:carbon-dioxide ligase (ADP-forming) (EC 6.4.1.2), encoded by AAA023J06_CDS_1445 and AAA023J06_CDS_1445.
- fa4 → fa4coa in the cytosol. FACOAL150(anteiso) (EC 6.2.1.3), encoded by AAA023J06_CDS_1265.
- fa4coa + 1-anteisopentadecanoyl-sn-glycerol 3-phosphate → 1,2-dianteisopentadecanoyl-sn-glycerol 3-phosphate in the cytosol. anteisopentadecanoyl-1-acylglycerol-3-phosphate O-acyltransferase (EC 2.3.1.51), encoded by AAA023J06_CDS_934.
- CTP + 1,2-dianteisopentadecanoyl-sn-glycerol 3-phosphate ⇌ CDP-1,2-dianteisopentadecanoylglycerol in the cytosol. anteisopentadecanoyl-phosphatidate cytidylyltransferase (EC 2.7.7.41), encoded by AAA023J06_CDS_996.
- Hexadecenoyl-ACP + 1-hexadec-9-enoyl-sn-glycerol 3-phosphate → ACP + 1,2-dihexadec-9-enoyl-sn-glycerol 3-phosphate in the cytosol. 1-hexadec-7-enoyl-sn-glycerol 3-phosphate O-acyltransferase (n-C16:1) (EC 2.3.1.51), encoded by AAA023J06_CDS_934.
- CTP + 1,2-dihexadec-9-enoyl-sn-glycerol 3-phosphate ⇌ CDP-1,2-dihexadec-9-enoylglycerol in the cytosol. CDP-diacylglycerol synthetase (n-C16:1) (EC 2.7.7.41), encoded by AAA023J06_CDS_996.
- fa12 → fa12coa in the cytosol. FACOAL170(anteiso) (EC 6.2.1.3), encoded by AAA023J06_CDS_1265.
- fa12coa + 1-anteisoheptadecanoyl-sn-glycerol 3-phosphate → 1,2-dianteisoheptadecanoyl-sn-glycerol 3-phosphate in the cytosol. anteisoheptadecanoyl-1-acylglycerol-3-phosphate O-acyltransferase (EC 2.3.1.51), encoded by AAA023J06_CDS_934.
- CTP + 1,2-dianteisoheptadecanoyl-sn-glycerol 3-phosphate ⇌ CDP-1,2-dianteisoheptadecanoylglycerol in the cytosol. anteisoheptadecanoyl-phosphatidate cytidylyltransferase (EC 2.7.7.41), encoded by AAA023J06_CDS_996.
- 5-methyl-trans-hex-2-enoyl-ACP → 5-methyl-hexanoyl-ACP in the cytosol. 5-methyl-trans-hex-2-enoyl-ACP:NAD+ oxidoreductase (A-specific) (EC 1.3.1.0), encoded by AAA023J06_CDS_1024.
- Malonyl-acyl-carrierprotein- + 5-methyl-hexanoyl-ACP → ACP + 7-methyl-3-oxo-octanoyl-ACP in the cytosol. 5-methyl-hexanoyl-ACP:malonyl-[acyl-carrier-protein] C-acyltransferase (decarboxylating) (EC 2.3.1.0), encoded by unknown gene and AAA023J06_CDS_1485.
- 7-methyl-3-oxo-octanoyl-ACP ⇌ 7-methyl-3-hydroxy-octanoyl-ACP in the cytosol. 7-methyl-3-oxo-octanoyl-ACP:NADP+ oxidoreductase (EC 1.1.1.0), encoded by AAA023J06_CDS_862 or AAA023J06_CDS_1234 or AAA023J06_CDS_1025 or AAA023J06_CDS_1274 or AAA023J06_CDS_1227.
- Octadecanoyl-ACP + 1-octadecanoyl-sn-glycerol 3-phosphate → ACP + 1,2-dioctadecanoyl-sn-glycerol 3-phosphate in the cytosol. 1-octadecanoyl-sn-glycerol 3-phosphate O-acyltransferase (n-C18:0) (EC 2.3.1.51), encoded by AAA023J06_CDS_934.
- CTP + 1,2-dioctadecanoyl-sn-glycerol 3-phosphate ⇌ CDP-1,2-dioctadecanoylglycerol in the cytosol. CDP-diacylglycerol synthetase (n-C18:0) (EC 2.7.7.41), encoded by AAA023J06_CDS_996.
- 11-methyl-trans-dodec-2-enoyl-ACP → 11-methyl-dodecanoyl-ACP in the cytosol. 11-methyl-trans-dodec-2-enoyl-ACP:NAD+ oxidoreductase (A-specific) (EC 1.3.1.0), encoded by AAA023J06_CDS_1024.
- Malonyl-acyl-carrierprotein- + 11-methyl-dodecanoyl-ACP → ACP + 13-methyl-3-oxo-tetra-decanoyl-ACP in the cytosol. 11-methyl-dodecanoyl-ACP:malonyl-[acyl-carrier-protein] C-acyltransferase (decarboxylating) (EC 2.3.1.0), encoded by unknown gene and AAA023J06_CDS_1485.
- 13-methyl-3-oxo-tetra-decanoyl-ACP ⇌ 13-methyl-3-hydroxy-tetra-decanoyl-ACP in the cytosol. 13-methyl-3-oxo-tetra-decanoyl-ACP:NADP+ oxidoreductase (EC 1.1.1.0), encoded by AAA023J06_CDS_862 or AAA023J06_CDS_1234 or AAA023J06_CDS_1025 or AAA023J06_CDS_1274 or AAA023J06_CDS_1227.
- Undecaprenyl-diphospho-N-acetylmuramoyl-(N-acetylglucosamine)-L-alanyl-D-glutamyl-L-lysyl-D-alanyl-D-alanine → Undecaprenyl-diphospho-N-acetylmuramoyl-(N-acetylglucosamine)-L-alanyl-D-glutaminyl-L-lysyl-D-alanyl-D-alanine in the cytosol. Undecaprenyl-diphospho-N-acetylmuramoyl-(N-acetylglucosamine)- (EC 6.3.1.2), encoded by AAA023J06_CDS_1152.
- Aminoacetaldehyde → Glycine in the cytosol. aldehyde dehydrogenase (aminoacetaldehyde, NAD), encoded by AAA023J06_CDS_1422 or AAA023J06_CDS_1418 or AAA023J06_CDS_1172 or AAA023J06_CDS_1457 or AAA023J06_CDS_1353.
- gly-pro-L → Glycine + L-Proline in the cytosol. aminopeptidase, encoded by AAA023J06_CDS_1207 or AAA023J06_CDS_1466.
- Ala-Leu → L-Alanine + L-Leucine in the cytosol. aminopeptidase (EC 3.4.13.18), encoded by AAA023J06_CDS_1207 or AAA023J06_CDS_1466.
- 8-methyl-trans-non-2-enoyl-ACP → 8-methyl-nonanoyl-ACP in the cytosol. 8-methyl-trans-non-2-enoyl-ACP:NAD+ oxidoreductase (A-specific) (EC 1.3.1.0), encoded by AAA023J06_CDS_1024.
- Malonyl-acyl-carrierprotein- + 8-methyl-nonanoyl-ACP → ACP + 10-methyl-3-oxo-undecanoyl-ACP in the cytosol. 8-methyl-nonanoyl-ACP:malonyl-[acyl-carrier-protein] C-acyltransferase (decarboxylating) (EC 2.3.1.0), encoded by unknown gene and AAA023J06_CDS_1485.
- 10-methyl-3-oxo-undecanoyl-ACP ⇌ 10-methyl-3-hydroxy-undecanoyl-ACP in the cytosol. 10-methyl-3-oxo-undecanoyl-ACP:NADP+ oxidoreductase (EC 1.1.1.0), encoded by AAA023J06_CDS_862 or AAA023J06_CDS_1234 or AAA023J06_CDS_1025 or AAA023J06_CDS_1274 or AAA023J06_CDS_1227.
- 14-methyl-trans-hexa-dec-2-enoyl-ACP → 14-methyl-hexa-decanoyl-ACP in the cytosol. 14-methyl-trans-hexa-dec-2-enoyl-ACP:NAD+ oxidoreductase (A-specific) (EC 1.3.1.0), encoded by AAA023J06_CDS_1024.
- Tetradecenoyl-ACP + 1-tetradec-7-enoyl-sn-glycerol 3-phosphate → ACP + 1,2-ditetradec-7-enoyl-sn-glycerol 3-phosphate in the cytosol. 1-tetradec-7-enoyl-sn-glycerol 3-phosphate O-acyltransferase (n-C14:1) (EC 2.3.1.51), encoded by AAA023J06_CDS_934.
- CTP + 1,2-ditetradec-7-enoyl-sn-glycerol 3-phosphate ⇌ CDP-1,2-ditetradec-7-enoylglycerol in the cytosol. CDP-diacylglycerol synthetase (n-C14:1) (EC 2.7.7.41), encoded by AAA023J06_CDS_996.
- octadecenoate → Octadecenoyl-CoA in the cytosol. fatty-acid--CoA ligase (octadecenoate), encoded by AAA023J06_CDS_1265.
- Malonyl-acyl-carrierprotein- + isobutyryl-ACP → ACP + 4-methyl-3-oxo-pentanoyl-ACP in the cytosol. 2-methylpropionyl-ACP:malonyl-[acyl-carrier-protein] C-acyltransferase (decarboxylating) (EC 2.3.1.0), encoded by unknown gene and AAA023J06_CDS_1485.
- 4-methyl-3-oxo-pentanoyl-ACP ⇌ 4-methyl-3-hydroxy-pentanoyl-ACP in the cytosol. 4-methyl-3-oxo-pentanoyl-ACP:NADP+ oxidoreductase (EC 1.1.1.0), encoded by AAA023J06_CDS_862 or AAA023J06_CDS_1234 or AAA023J06_CDS_1025 or AAA023J06_CDS_1274 or AAA023J06_CDS_1227.
- 14-methyl-trans-pentadec-2-enoyl-ACP → 14-methyl-pentadecanoyl-ACP in the cytosol. 14-methyl-trans-pentadec-2-enoyl-ACP:NAD+ oxidoreductase (A-specific) (EC 1.3.1.0), encoded by AAA023J06_CDS_1024.
- Myristoyl-ACP + 1-tetradecanoyl-sn-glycerol 3-phosphate → ACP + 1,2-ditetradecanoyl-sn-glycerol 3-phosphate in the cytosol. 1-tetradecanoyl-sn-glycerol 3-phosphate O-acyltransferase (n-C14:0) (EC 2.3.1.51), encoded by AAA023J06_CDS_934.
- hexadecenoate → Hexadecenoyl-CoA in the cytosol. fatty-acid--CoA ligase (hexadecenoate), peroxisomal, encoded by AAA023J06_CDS_1265.
- Malonyl-acyl-carrierprotein- + isovaleryl-ACP → ACP + 5-methyl-3-oxo-hexanoyl-ACP in the cytosol. 3-methylbutanoyl-ACP:malonyl-[acyl-carrier-protein] C-acyltransferase (decarboxylating) (EC 2.3.1.0), encoded by unknown gene and AAA023J06_CDS_1485.
- 5-methyl-3-oxo-hexanoyl-ACP ⇌ 5-methyl-3-hydroxy-hexanoyl-ACP in the cytosol. 5-methyl-3-oxo-hexanoyl-ACP:NADP+ oxidoreductase (EC 1.1.1.0), encoded by AAA023J06_CDS_862 or AAA023J06_CDS_1234 or AAA023J06_CDS_1025 or AAA023J06_CDS_1274 or AAA023J06_CDS_1227.
- strcoa + 1-octadecanoyl-sn-glycerol 3-phosphate → 1,2-dioctadecanoyl-sn-glycerol 3-phosphate in the cytosol. stearoyl-1-acylglycerol-3-phosphate O-acyltransferase (EC 2.3.1.51), encoded by AAA023J06_CDS_934.
- 2 2-Methylbutyryl-CoA → 2 Tiglyl-CoA in the cytosol. (S)-2-methylbutanoyl-CoA:oxygen 2,3-oxidoreductase (EC 1.3.99.2), encoded by AAA023J06_CDS_863 or AAA023J06_CDS_1371.
- 2-Oxobutyrate + 2-Hydroxyethyl-ThPP ⇌ TPP + 2-Aceto-2-hydroxybutanoate in the cytosol. (S)-2-Aceto-2-hydroxybutanoate pyruvate-lyase (carboxylating) (EC 2.2.1.6), encoded by (AAA023J06_CDS_962 or AAA023J06_CDS_984) and AAA023J06_CDS_985.
- TPP + ALCTT ⇌ Pyruvate + 2-Hydroxyethyl-ThPP in the cytosol. 2-Acetolactate pyruvate-lyase (carboxylating) (EC 2.2.1.6), encoded by (AAA023J06_CDS_962 or AAA023J06_CDS_984) and AAA023J06_CDS_985.